One subsystem of iCG875 (xueliang20/MPECMM), a genome-scale metabolic model of Corynebacterium glutamicum ATCC 13032: 11 reactions and 6 genes.
The model file names no subsystems; reactions are grouped by the subsystem or pathway that their identifiers have in BiGG, VMH, KEGG or MetaCyc, so a group may be only a fragment of its pathway.

1. Nitrate reductase (Ubiquinol-8)
   Ubiquinol-8 [cytosol] + Nitrate [extracellular space] -> H2O [extracellular space] + Ubiquinone-8 [cytosol] + Nitrite [extracellular space]
   Genes: Cgl1186 or Cgl1187 or Cgl1188 or Cgl1189
   Rhea 29126, 29125; MetaNetX MNXR101987

2. nitrite Reductase (Ubiquinole-8)
   2 H+ [extracellular space] + 3 Ubiquinol-8 [cytosol] + Nitrite [extracellular space] -> 2 H2O [extracellular space] + 3 Ubiquinone-8 [cytosol] + Ammonium [extracellular space]
   Rhea 29157, 29155; MetaNetX MNXR102064

3. nitrite Reductase (Menaquinole-8)
   2 H+ [extracellular space] + 3 Menaquinol 8 [cytosol] + Nitrite [extracellular space] -> 2 H2O [extracellular space] + 3 Menaquinone 8 [cytosol] + Ammonium [extracellular space]
   Rhea 29164, 29166; MetaNetX MNXR102065

4. Nitrate reductase (Menaquinol-8), EC 1.7.99.4
   Menaquinol 8 [cytosol] + Nitrate [extracellular space] -> H2O [extracellular space] + Menaquinone 8 [cytosol] + Nitrite [extracellular space]
   Genes: Cgl1186 or Cgl1187 or Cgl1188 or Cgl1189
   MetaNetX MNXR101989

5. Carbamate kinase, EC 2.7.2.2
   ATP + CO2 + Ammonium <-> 2 H+ + ADP + Carbamoyl phosphate  (cytosol)
   Rhea 10154, 10152; KEGG R00150; MetaNetX MNXR96482

6. NADH:flavorubredoxin oxidoreductase, EC 1.7.1.14
   Nicotinamide adenine dinucleotide - reduced + 2 Nitric oxide + H+ -> Nicotinamide adenine dinucleotide + Nitrous oxide + H2O  (cytosol)
   Genes: Cgl2709 or Cgl0100
   Rhea 29610, 29609; KEGG R02492; MetaNetX MNXR101954

7. Carboxylic acid dissociation
   CO2 + H2O <-> h2co3  (cytosol)

8. Nitric oxide dioxygenase, EC 1.14.12.17
   Nicotinamide adenine dinucleotide - reduced + 2 Nitric oxide + 2 O2 -> H+ + Nicotinamide adenine dinucleotide + 2 Nitrate  (cytosol)
   Rhea 19472, 19469; KEGG R05724; MetaNetX MNXR101996

9. Nitric oxide dioxygenase, EC 1.14.12.17
   Nicotinamide adenine dinucleotide phosphate - reduced + 2 Nitric oxide + 2 O2 -> H+ + Nicotinamide adenine dinucleotide phosphate + 2 Nitrate  (cytosol)
   Rhea 19465, 19467; KEGG R05725; MetaNetX MNXR101997

10. Nitrite reductase (NADH)
   4 H+ + 3 Nicotinamide adenine dinucleotide - reduced + Nitrite -> H2O + 3 Nicotinamide adenine dinucleotide + nh4oh  (cytosol)

11. Nitrite reductase (NADPH), EC 1.7.1.4
   4 H+ + 3 Nicotinamide adenine dinucleotide phosphate - reduced + Nitrite -> H2O + 3 Nicotinamide adenine dinucleotide phosphate + nh4oh  (cytosol)

Genes: Cgl1186, Cgl1187, Cgl1188, Cgl1189, Cgl2709, Cgl0100

Subsystem: Nitrogen metabolism